Tyrosine metabolism in Staphylococcus aureus M0312
Subsystem of AGORA2 Staphylococcus aureus M0312, a genome-scale metabolic model of Staphylococcus aureus M0312, version 2.01. It holds 3 reactions and 4 genes.

1. prephenate dehydrogenase, EC 1.3.1.12
   NAD+ + Prephenate -> 3-(4-hydroxyphenyl)pyruvate + CO2 + NADH  (cytosol)
   Genes: 1224928.3.902_15.peg
   MetaNetX MNXR4402

2. Tyrosine Transaminase, EC 2.6.1.1, 2.6.1.5, 2.6.1.57, 2.6.1.9
   2-Oxoglutarate + L-tyrosine <-> 3-(4-hydroxyphenyl)pyruvate + L-glutamate  (cytosol)
   Genes: 1224928.3.1526_21.peg or 1224928.3.256_17.peg
   KEGG R00734; MetaNetX MNXR105000

3. PrephenateNADP+ oxidoreductase(decarboxylating), EC 1.3.1.13
   NADP+ + Prephenate -> 3-(4-hydroxyphenyl)pyruvate + CO2 + NADPH  (cytosol)
   Genes: B961_RS08095
   MetaNetX MNXR4403